GCA_014131695.1 (dienerlab/2026_strain_course): glycolysis I (from glucose 6-phosphate)
Organism: an organism or community that the file does not name
44 reactions and 16 genes.

1. 2-phospho-D-glycerate hydro-lyase (phosphoenolpyruvate-forming), EC 4.2.1.11
   2-Phospho-D-glycerate <=> H2O + Phosphoenolpyruvate  (cytosol)
   Genes: CP036346_1_1397 or CP036346_1_1679

2. ATP:pyruvate 2-O-phosphotransferase, EC 2.7.1.40
   H+ + ADP + Phosphoenolpyruvate => Pyruvate + ATP  (cytosol)
   Genes: CP036346_1_1028 or CP036346_1_991

3. ATP:pyruvate,water phosphotransferase, EC 2.7.9.2
   H2O + Pyruvate + ATP => Phosphate + 3 H+ + AMP + Phosphoenolpyruvate  (cytosol)

4. GTP:pyruvate 2-O-phosphotransferase, EC 2.7.1.40
   H+ + Phosphoenolpyruvate + GDP => Pyruvate + GTP  (cytosol)
   Genes: CP036346_1_1028 or CP036346_1_991

5. CTP:pyruvate 2-O-phosphotransferase, EC 2.7.1.40
   H+ + Phosphoenolpyruvate + CDP => Pyruvate + CTP  (cytosol)
   Genes: CP036346_1_1028 or CP036346_1_991

6. CTP:D-fructose-6-phosphate 1-phosphotransferase, EC 2.7.1.11
   CTP + D-fructose-6-phosphate => H+ + CDP + D-fructose-1,6-bisphosphate  (cytosol)
   Genes: CP036346_1_1370 or CP036346_1_2901 or CP036346_1_910 or CP036346_1_990

7. D-Fructose-1,6-bisphosphate 1-phosphohydrolase, EC 3.1.3.11
   H2O + D-fructose-1,6-bisphosphate => Phosphate + D-fructose-6-phosphate  (cytosol)

8. ATP:D-fructose-6-phosphate 1-phosphotransferase, EC 2.7.1.11
   ATP + D-fructose-6-phosphate => H+ + ADP + D-fructose-1,6-bisphosphate  (cytosol)
   Genes: CP036346_1_1370 or CP036346_1_2901 or CP036346_1_910 or CP036346_1_990

9. D-fructose-1,6-bisphosphate D-glyceraldehyde-3-phosphate-lyase (glycerone-phosphate-forming), EC 4.1.2.13
   D-fructose-1,6-bisphosphate <=> Glycerone-phosphate + Glyceraldehyde3-phosphate  (cytosol)
   Genes: CP036346_1_339 or CP036346_1_892

10. D-glyceraldehyde-3-phosphate aldose-ketose-isomerase, EC 5.3.1.1
   Glyceraldehyde3-phosphate <=> Glycerone-phosphate  (cytosol)
   Genes: CP036346_1_2758

11. Sedoheptulose 1,7-bisphosphate D-glyceraldehyde-3-phosphate-lyase, EC 4.1.2.13
   Sedoheptulose 1,7-bisphosphate <=> Glycerone-phosphate + D-Erythrose4-phosphate  (cytosol)
   Genes: CP036346_1_339 or CP036346_1_892

12. D-Fructose 1-phosphate D-glyceraldehyde-3-phosphate-lyase, EC 4.1.2.13
   D-fructose-1-phosphate <=> Glycerone-phosphate + D-Glyceraldehyde  (cytosol)
   Genes: CP036346_1_339 or CP036346_1_892

13. beta-D-fructose-1,6-bisphosphate D-glyceraldehyde-3-phosphate-lyase (glycerone-phosphate-forming), EC 4.1.2.13
   1,6-di-O-phosphonato-beta-D-fructofuranose <=> Glycerone-phosphate + Glyceraldehyde3-phosphate  (cytosol)
   Genes: CP036346_1_339 or CP036346_1_892

14. D-Glyceraldehyde-3-phosphate:NAD+ oxidoreductase(phosphorylating), EC 1.2.1.12
   Phosphate + NAD + Glyceraldehyde3-phosphate <=> H+ + NADH + 1,3-Bisphospho-D-glycerate  (cytosol)
   Genes: CP036346_1_478

15. ATP:3-phospho-D-glycerate 1-phosphotransferase, EC 2.7.2.3
   ATP + 3-Phosphoglycerate <=> ADP + 1,3-Bisphospho-D-glycerate  (cytosol)
   Genes: CP036346_1_2759

16. 3-phospho-D-glycerate 1,2-phosphomutase, EC 5.4.2.11
   H+ + 1,3-Bisphospho-D-glycerate => DPG  (cytosol)
   Genes: CP036346_1_1157

17. 2,3-bisphospho-D-glycerate 2-phosphohydrolase, EC 5.4.2.11
   H2O + DPG => Phosphate + 2 H+ + 3-Phosphoglycerate  (cytosol)
   Genes: CP036346_1_1157

18. 2-Phospho-D-glycerate 2,3-phosphomutase, EC 5.4.2.12
   2-Phospho-D-glycerate <=> 3-Phosphoglycerate  (cytosol)
   Genes: CP036346_1_1157 or CP036346_1_906

19. UTP:D-fructose-6-phosphate 1-phosphotransferase, EC 2.7.1.11
   UTP + D-fructose-6-phosphate => H+ + UDP + D-fructose-1,6-bisphosphate  (cytosol)
   Genes: CP036346_1_1370 or CP036346_1_2901 or CP036346_1_910 or CP036346_1_990

20. ITP:D-fructose-6-phosphate 1-phosphotransferase, EC 2.7.1.11
   ITP + D-fructose-6-phosphate => H+ + IDP + D-fructose-1,6-bisphosphate  (cytosol)
   Genes: CP036346_1_1370 or CP036346_1_2901 or CP036346_1_910 or CP036346_1_990

21. ITP:pyruvate 2-O-phosphotransferase, EC 2.7.1.40
   H+ + Phosphoenolpyruvate + IDP => Pyruvate + ITP  (cytosol)
   Genes: CP036346_1_1028 or CP036346_1_991

22. ITP:Sedoheptulose 7-phosphate 1-phosphotransferase, EC 2.7.1.11
   ITP + Sedoheptulose7-phosphate => H+ + IDP + Sedoheptulose 1,7-bisphosphate  (cytosol)
   Genes: CP036346_1_1370 or CP036346_1_2901 or CP036346_1_910 or CP036346_1_990

23. ITP:D-Tagatose 6-phosphate 1-phosphotransferase, EC 2.7.1.11
   ITP + D-Tagatose 6-phosphate => H+ + IDP + D-Tagatose 1,6-biphosphate  (cytosol)
   Genes: CP036346_1_1370 or CP036346_1_2901 or CP036346_1_910 or CP036346_1_990

24. ITP:D-fructose-6-phosphate 1-phosphotransferase, EC 2.7.1.11
   ITP + 6-O-phosphonato-beta-D-fructofuranose => H+ + IDP + 1,6-di-O-phosphonato-beta-D-fructofuranose  (cytosol)
   Genes: CP036346_1_1370 or CP036346_1_2901 or CP036346_1_910 or CP036346_1_990

25. beta-D-Fructose 1,6-bisphosphate 1-phosphohydrolase, EC 3.1.3.11
   H2O + 1,6-di-O-phosphonato-beta-D-fructofuranose => Phosphate + 6-O-phosphonato-beta-D-fructofuranose  (cytosol)

26. CTP:D-fructose-6-phosphate 1-phosphotransferase, EC 2.7.1.11
   CTP + 6-O-phosphonato-beta-D-fructofuranose => H+ + CDP + 1,6-di-O-phosphonato-beta-D-fructofuranose  (cytosol)
   Genes: CP036346_1_1370 or CP036346_1_2901 or CP036346_1_910 or CP036346_1_990

27. Fructose-bisphosphatase, EC 3.1.3.11
   H2O + 1,6-di-O-phosphonato-beta-D-fructofuranose => Phosphate + D-fructose-6-phosphate  (cytosol)

28. D-glucose-6-phosphate aldose-ketose-isomerase, EC 5.3.1.9
   D-glucose-6-phosphate <=> D-fructose-6-phosphate  (cytosol)
   Genes: CP036346_1_1303

29. beta-D-Glucose 6-phosphate ketol-isomerase, EC 5.3.1.9
   beta-D-Glucose 6-phosphate <=> D-fructose-6-phosphate  (cytosol)
   Genes: CP036346_1_1303

30. UTP:D-fructose-6-phosphate 1-phosphotransferase, EC 2.7.1.11
   UTP + 6-O-phosphonato-beta-D-fructofuranose => H+ + UDP + 1,6-di-O-phosphonato-beta-D-fructofuranose  (cytosol)
   Genes: CP036346_1_1370 or CP036346_1_2901 or CP036346_1_910 or CP036346_1_990

31. alpha-D-Glucose 6-phosphate ketol-isomerase, EC 5.3.1.9
   6-O-phosphonato-alpha-D-glucopyranose <=> 6-O-phosphonato-beta-D-fructofuranose  (cytosol)
   Genes: CP036346_1_1303

32. ATP:D-fructose-6-phosphate 1-phosphotransferase, EC 2.7.1.11
   ATP + 6-O-phosphonato-beta-D-fructofuranose => H+ + ADP + 1,6-di-O-phosphonato-beta-D-fructofuranose  (cytosol)
   Genes: CP036346_1_1370 or CP036346_1_2901 or CP036346_1_910 or CP036346_1_990

33. CTP:Sedoheptulose 7-phosphate 1-phosphotransferase, EC 2.7.1.11
   CTP + Sedoheptulose7-phosphate => H+ + CDP + Sedoheptulose 1,7-bisphosphate  (cytosol)
   Genes: CP036346_1_1370 or CP036346_1_2901 or CP036346_1_910 or CP036346_1_990

34. CTP:D-Tagatose 6-phosphate 1-phosphotransferase, EC 2.7.1.11
   CTP + D-Tagatose 6-phosphate => H+ + CDP + D-Tagatose 1,6-biphosphate  (cytosol)
   Genes: CP036346_1_1370 or CP036346_1_2901 or CP036346_1_910 or CP036346_1_990

35. UTP:pyruvate 2-O-phosphotransferase, EC 2.7.1.40
   H+ + UDP + Phosphoenolpyruvate => Pyruvate + UTP  (cytosol)
   Genes: CP036346_1_1028 or CP036346_1_991

36. UTP:Sedoheptulose 7-phosphate 1-phosphotransferase, EC 2.7.1.11
   UTP + Sedoheptulose7-phosphate => H+ + UDP + Sedoheptulose 1,7-bisphosphate  (cytosol)
   Genes: CP036346_1_1370 or CP036346_1_2901 or CP036346_1_910 or CP036346_1_990

37. UTP:D-Tagatose 6-phosphate 1-phosphotransferase, EC 2.7.1.11
   UTP + D-Tagatose 6-phosphate => H+ + UDP + D-Tagatose 1,6-biphosphate  (cytosol)
   Genes: CP036346_1_1370 or CP036346_1_2901 or CP036346_1_910 or CP036346_1_990

38. dATP:pyruvate 2-O-phosphotransferase, EC 2.7.1.40
   H+ + Phosphoenolpyruvate + dADP => Pyruvate + dATP  (cytosol)
   Genes: CP036346_1_1028 or CP036346_1_991

39. dGTP:pyruvate 2-O-phosphotransferase, EC 2.7.1.40
   H+ + Phosphoenolpyruvate + dGDP => Pyruvate + dGTP  (cytosol)
   Genes: CP036346_1_1028 or CP036346_1_991

40. NTP:pyruvate O2-phosphotransferase, EC 2.7.1.40
   H+ + Phosphoenolpyruvate + NDP => Pyruvate + NTP  (cytosol)
   Genes: CP036346_1_1028 or CP036346_1_991

41. ATP:Sedoheptulose 7-phosphate 1-phosphotransferase, EC 2.7.1.11
   ATP + Sedoheptulose7-phosphate => H+ + ADP + Sedoheptulose 1,7-bisphosphate  (cytosol)
   Genes: CP036346_1_1370 or CP036346_1_2901 or CP036346_1_910 or CP036346_1_990

42. alpha-D-Glucose 6-phosphate ketol-isomerase, EC 5.3.1.9
   D-glucose-6-phosphate <=> beta-D-Glucose 6-phosphate  (cytosol)
   Genes: CP036346_1_1303

43. ATP:D-tagatose-6-phosphate 1-phosphotransferase, EC 2.7.1.11
   ATP + D-Tagatose 6-phosphate => H+ + ADP + D-Tagatose 1,6-biphosphate  (cytosol)
   Genes: CP036346_1_1370 or CP036346_1_2901 or CP036346_1_910 or CP036346_1_990

44. 3-Phospho-D-erythronate hydro-lyase, EC 4.2.1.11
   3-Phospho-D-erythronate <=> H2O + Phosphoenol-4-deoxy-3-tetrulosonate  (cytosol)
   Genes: CP036346_1_1397 or CP036346_1_1679

Genes: CP036346_1_1028, CP036346_1_991, CP036346_1_1397, CP036346_1_1679, CP036346_1_1370, CP036346_1_2901, CP036346_1_910, CP036346_1_990, CP036346_1_1303, CP036346_1_2758, CP036346_1_478, CP036346_1_339, CP036346_1_892, CP036346_1_2759, CP036346_1_1157, CP036346_1_906